Primary amine metabolism in Escherichia coli H30
Subsystem of AGORA2 Escherichia coli H30, a genome-scale metabolic model of Escherichia coli H30, version 2.01. It holds 3 reactions and 4 genes.

reaction | equation | compartment | EC | gene rule | PMID
Octopamine hydro-lyase (deaminating) | p-Hydroxyphenylethanolamine <=> (4-hydroxyphenyl)acetaldehyde + Ammonium | cytosol | - | WP_000174589.1 or ECH30_RS0123790 | -
NADH:trimethylamine-N-oxide oxidoreductase, irreversible | FAD + H2O + trimethylamine => FADH2 + H+ + Trimethylamine N-oxide | cytosol | - | ECH30_RS0103065 or ECH30_RS0106405 | -
NADH:trimethylamine-N-oxide oxidorductase, irreversible | 2 H+ + NADH + Trimethylamine N-oxide => H2O + NAD+ + trimethylamine | cytosol | - | ECH30_RS0103065 or ECH30_RS0106405 | -